# Two-component system - Wolbachia endosymbiont of Delia radicum
KEGG pathway wej02020
Organism: Wolbachia endosymbiont of Delia radicum (Prokaryotes > Bacteria > Alphaproteobacteria > Wolbachia)
Projected from a reference pathway through KEGG orthologs, so not all of it need apply to this organism.
Class: Environmental Information Processing > Signal transduction

Interactions and regulation (reference wiring, genes placed by orthology):
Key: -> activation, -| inhibition, => induced expression, =| repressed expression, --- binding, -+- dissociation, ..> indirect effect, -/- lost interaction, ... state change.
L2227_04350 [pleC] -> L2227_02505 [pleD] (phosphorylation)
L2227_02505 [pleD] is linked to 3',5'-Cyclic diGMP (relation type not given)

Genes:
L2227_01550: substrate-binding domain-containing protein [K02040]
L2227_03745: DegQ family serine endoprotease [K04771; EC 3.4.21.107]
L2227_00945: COX15/CtaA family protein [K02259; EC 1.17.99.9]
dnaA (L2227_06945): chromosomal replication initiator protein DnaA [K02313]
L2227_06955: glutamine synthetase [K01915; EC 6.3.1.2]
L2227_04350: HAMP domain-containing histidine kinase [K07716; EC 2.7.13.3]
L2227_02505: PleD family two-component system response regulator [K02488; EC 2.7.7.65]
petA (L2227_05960): ubiquinol-cytochrome c reductase iron-sulfur subunit [K00411; EC 7.1.1.8]
L2227_02350: cytochrome c1 [K00413]
L2227_07325: cytochrome c family protein [K08738]
L2227_07610: cytochrome ubiquinol oxidase subunit I [K00425; EC 7.1.1.7]
cydB (L2227_07605): cytochrome d ubiquinol oxidase subunit II [K00426; EC 7.1.1.7]
L2227_04770: TolC family protein [K12340]
